Biosynthesis of secondary metabolites - Alistipes sp. dk3624 (part 2 of 2)
KEGG pathway ald01110
Organism: Alistipes sp. dk3624 (Prokaryotes > Bacteria > Bacteroidota > Alistipes)
Derived from the reference map by orthology, which does not show that the pathway is active here.

## Further reactions
* Acetaldehyde <=> Acetate. Acetaldehyde + NAD+ + H2O <=> Acetate + NADH + H+ (R00710, EC 1.2.1.3). Catalysed by aldehyde dehydrogenase (NAD+): GFH31_04605.
* cis-beta-D-Glucosyl-2-hydroxycinnamate <=> cis-2-Hydroxycinnamate. cis-beta-D-Glucosyl-2-hydroxycinnamate + H2O <=> cis-2-Hydroxycinnamate + D-Glucose (R04998, EC 3.2.1.21). Catalysed by beta-glucosidase: GFH31_02685, bglX (GFH31_04140), GFH31_06185.
* Malonyl-CoA <=> Dodecanoyl-[acyl-carrier protein]. Malonyl-CoA + Acetyl-CoA <=> Dodecanoyl-[acyl-carrier protein] (R11671). Catalysed by 3-oxoacyl-[acyl-carrier protein] reductase: fabG (GFH31_11440); enoyl-[acyl-carrier protein] reductase I: GFH31_10455; [acyl-carrier-protein] S-malonyltransferase: fabD.
* L-Aspartate <=> Oxaloacetate. L-Aspartate + 2-Oxoglutarate <=> Oxaloacetate + L-Glutamate (R00355, EC 2.6.1.1). Catalysed by aspartate aminotransferase: GFH31_05540, GFH31_08235.
* Oxaloacetate <=> Phosphoenolpyruvate. ATP + Oxaloacetate <=> ADP + Phosphoenolpyruvate + CO2 (R00341, EC 4.1.1.49). Catalysed by phosphoenolpyruvate carboxykinase (ATP): pckA (GFH31_07330).
* Pyruvate <=> Phosphoenolpyruvate. ATP + Pyruvate <=> ADP + Phosphoenolpyruvate (R00200, EC 2.7.1.40). Catalysed by pyruvate kinase: pyk (GFH31_00765).
* Pyruvate <=> Acetyl-CoA. Pyruvate + CoA + NAD+ <=> Acetyl-CoA + CO2 + NADH + H+ (R00209, EC 1.2.1.104). Catalysed by dihydrolipoyl dehydrogenase: lpdA; pyruvate dehydrogenase E2 component (dihydrolipoyllysine-residue acetyltransferase): GFH31_11515.
* Pyruvate <=> Acetyl-CoA. 2 Reduced ferredoxin + Acetyl-CoA + CO2 + 2 H+ <=> 2 Oxidized ferredoxin + Pyruvate + CoA (R01196, EC 1.2.7.1, 1.2.7.11). Catalysed by 2-oxoglutarate/2-oxoacid ferredoxin oxidoreductase subunit alpha: vorB (GFH31_02200); 2-oxoglutarate/2-oxoacid ferredoxin oxidoreductase subunit beta: GFH31_02195; pyruvate-ferredoxin/flavodoxin oxidoreductase: nifJ (GFH31_05935).
* 4-Coumarate <=> 4-Hydroxystyrene. 4-Coumarate <=> 4-Hydroxystyrene + CO2 (R02952, EC 4.1.1.102). Catalysed by flavin prenyltransferase: GFH31_07740.
* L-Tyrosine <=> 3-(4-Hydroxyphenyl)pyruvate. L-Tyrosine + 2-Oxoglutarate <=> 3-(4-Hydroxyphenyl)pyruvate + L-Glutamate (R00734, EC 2.6.1.1, 2.6.1.9). Catalysed by aspartate aminotransferase: GFH31_05540, GFH31_08235; histidinol-phosphate aminotransferase: hisC.
* Dimethylallyl diphosphate <=> tRNA containing 6-isopentenyladenosine. Dimethylallyl diphosphate + tRNA adenine <=> Diphosphate + tRNA containing 6-isopentenyladenosine (R01122, EC 2.5.1.75). Catalysed by tRNA dimethylallyltransferase: miaA (GFH31_12470).
* Dimethylallyl diphosphate <=> 1-Hydroxy-2-methyl-2-butenyl 4-diphosphate. Dimethylallyl diphosphate + 2 Oxidized ferredoxin + H2O <=> 1-Hydroxy-2-methyl-2-butenyl 4-diphosphate + 2 Reduced ferredoxin + 2 H+ (R08210, EC 1.17.7.4). Catalysed by 4-hydroxy-3-methylbut-2-en-1-yl diphosphate reductase: GFH31_12525.
* Chorismate <=> 3-[(1-Carboxyvinyl)oxy]benzoate. Chorismate <=> 3-[(1-Carboxyvinyl)oxy]benzoate + H2O (R10666, EC 4.2.1.151). Catalysed by chorismate dehydratase: GFH31_07145.
* 3-[(1-Carboxyvinyl)oxy]benzoate <=> 6-Amino-6-deoxyfutalosine. S-Adenosyl-L-methionine + 3-[(1-Carboxyvinyl)oxy]benzoate + H2O <=> 6-Amino-6-deoxyfutalosine + L-Methionine + HCO3- (R10667, EC 2.5.1.120). Catalysed by aminodeoxyfutalosine synthase: GFH31_09870.
* Dehypoxanthine futalosine <=> Cyclic dehypoxanthine futalosine. Dehypoxanthine futalosine + S-Adenosyl-L-methionine <=> Cyclic dehypoxanthine futalosine + 5'-Deoxyadenosine + L-Methionine (R08588, EC 1.21.98.1). Catalysed by cyclic dehypoxanthinyl futalosine synthase: mqnC (GFH31_03965).
* Cyclic dehypoxanthine futalosine <=> 1,4-Dihydroxy-6-naphthoate. Cyclic dehypoxanthine futalosine <=> 1,4-Dihydroxy-6-naphthoate + Glycerone (R08589, EC 4.1.99.29). Catalysed by 5,8-dihydroxy-2-naphthoate synthase: GFH31_00395.
* 6-Amino-6-deoxyfutalosine <=> Futalosine. 6-Amino-6-deoxyfutalosine + H2O <=> Futalosine + Ammonia (R10695, EC 3.5.4.40). Catalysed by aminodeoxyfutalosine deaminase: GFH31_08510.
* Futalosine <=> Dehypoxanthine futalosine. Futalosine + H2O <=> Dehypoxanthine futalosine + Hypoxanthine (R08587, EC 3.2.2.26). Catalysed by futalosine hydrolase: GFH31_00390.
* 2-Oxoglutarate <=> Succinyl-CoA. 2 Reduced ferredoxin + Succinyl-CoA + CO2 + 2 H+ <=> 2 Oxidized ferredoxin + 2-Oxoglutarate + CoA (R01197, EC 1.2.7.11, 1.2.7.3). Catalysed by 2-oxoglutarate/2-oxoacid ferredoxin oxidoreductase subunit alpha: vorB; 2-oxoglutarate/2-oxoacid ferredoxin oxidoreductase subunit beta: GFH31_02195; 2-oxoglutarate ferredoxin oxidoreductase subunit delta: GFH31_02205; 2-oxoglutarate ferredoxin oxidoreductase subunit gamma: GFH31_02190.
* 2-Oxoglutarate <=> Succinyl-CoA. 2-Oxoglutarate + CoA + NAD+ <=> Succinyl-CoA + CO2 + NADH + H+ (R08549, EC 1.2.1.105). Catalysed by dihydrolipoyl dehydrogenase: lpdA.
* L-Glutamate <=> 2-Oxoglutarate. 2 L-Glutamate + NADP+ <=> L-Glutamine + 2-Oxoglutarate + NADPH + H+ (R00114, EC 1.4.1.13). Catalysed by glutamate synthase (NADPH) large chain: gltB (GFH31_01770); glutamate synthase (NADPH) small chain: gltD (GFH31_01765), gltA (GFH31_11940).
* L-Glutamate <=> L-Glutamyl 5-phosphate. ATP + L-Glutamate <=> ADP + L-Glutamyl 5-phosphate (R00239, EC 2.7.2.11). Catalysed by glutamate 5-kinase: proB (GFH31_09025).
* N-Acetyl-L-glutamate <=> N-Acetyl-L-glutamate 5-phosphate. ATP + N-Acetyl-L-glutamate <=> ADP + N-Acetyl-L-glutamate 5-phosphate (R02649, EC 2.7.2.8). Catalysed by acetylglutamate kinase: argB (GFH31_05220).
* 3-Phospho-D-glycerate <=> 3-Phospho-D-glyceroyl phosphate. ATP + 3-Phospho-D-glycerate <=> ADP + 3-Phospho-D-glyceroyl phosphate (R01512, EC 2.7.2.3). Catalysed by phosphoglycerate kinase: pgk (GFH31_08850).
* 3-Phospho-D-glycerate <=> 3-Phosphonooxypyruvate. 3-Phospho-D-glycerate + NAD+ <=> 3-Phosphonooxypyruvate + NADH + H+ (R01513, EC 1.1.1.95). Catalysed by D-3-phosphoglycerate dehydrogenase / 2-oxoglutarate reductase: GFH31_02215.
* L-Serine <=> O-Phospho-L-serine. O-Phospho-L-serine + H2O <=> L-Serine + Orthophosphate (R00582, EC 3.1.3.3). Catalysed by phosphoserine phosphatase: serB (GFH31_10515).
* O-Phospho-L-serine <=> 3-Phosphonooxypyruvate. O-Phospho-L-serine + 2-Oxoglutarate <=> 3-Phosphonooxypyruvate + L-Glutamate (R04173, EC 2.6.1.52). Catalysed by phosphoserine aminotransferase: serC (GFH31_02220).
* L-Cystathionine <=> L-Homocysteine. L-Cystathionine + H2O <=> L-Homocysteine + Ammonia + Pyruvate (R01286, EC 4.4.1.13). Catalysed by cysteine-S-conjugate beta-lyase: GFH31_00160, GFH31_09135.
* L-Homocysteine <=> L-Methionine. 5-Methyltetrahydrofolate + L-Homocysteine <=> Tetrahydrofolate + L-Methionine (R00946, EC 2.1.1.13). Catalysed by 5-methyltetrahydrofolate--homocysteine methyltransferase: metH (GFH31_03945).
* 2-(2'-Methylthio)ethylmalic acid <=> 3-(2'-Methylthio)ethylmalic acid (R08620, EC 4.2.1.170). Catalysed by 3-isopropylmalate/(R)-2-methylmalate dehydratase large subunit: leuC.
* 2-Oxo-5-methylthiopentanoic acid <=> Homomethionine. 2-Oxo-5-methylthiopentanoic acid + L-Amino acid <=> Homomethionine + 2-Oxo acid (R08622, EC 2.6.1.-). Catalysed by branched-chain amino acid aminotransferase: GFH31_08245, GFH31_11245.
* 2-Phospho-D-glycerate <=> Phosphoenolpyruvate. 2-Phospho-D-glycerate <=> Phosphoenolpyruvate + H2O (R00658, EC 4.2.1.11). Catalysed by enolase 1/2/3: GFH31_09555.
* 2-Phospho-D-glycerate <=> 3-Phospho-D-glycerate (R01518, EC 5.4.2.11, 5.4.2.12). Catalysed by 2,3-bisphosphoglycerate-dependent phosphoglycerate mutase: gpmA (GFH31_02825); 2,3-bisphosphoglycerate-independent phosphoglycerate mutase: GFH31_12670; 2,3-bisphosphoglycerate-independent phosphoglycerate mutase: GFH31_01405.
* Ammonia <=> L-Glutamine. L-Glutamine + H2O <=> L-Glutamate + Ammonia (R00256, EC 3.5.1.2, 6.3.5.5). Catalysed by glutaminase: glsA (GFH31_12165); carbamoyl-phosphate synthase large subunit: carB; carbamoyl-phosphate synthase small subunit: carA.
* L-Proline <=> (S)-1-Pyrroline-5-carboxylate. L-Proline + NAD+ <=> (S)-1-Pyrroline-5-carboxylate + NADH + H+ (R01248, EC 1.5.1.2). Catalysed by pyrroline-5-carboxylate reductase: GFH31_09030.
* L-Proline <=> (S)-1-Pyrroline-5-carboxylate. L-Proline + NADP+ <=> (S)-1-Pyrroline-5-carboxylate + NADPH + H+ (R01251, EC 1.5.1.2). Catalysed by pyrroline-5-carboxylate reductase: GFH31_09030.
* Links D-Glyceraldehyde and D-Glycerate. D-Glyceraldehyde + NAD+ + H2O <=> D-Glycerate + NADH + H+ (R01752, EC 1.2.1.3). Catalysed by aldehyde dehydrogenase (NAD+): GFH31_04605.
* CDP-diacylglycerol <=> Phosphatidylserine. CDP-diacylglycerol + L-Serine <=> CMP + Phosphatidylserine (R01800, EC 2.7.8.8). Catalysed by CDP-diacylglycerol---serine O-phosphatidyltransferase: pssA (GFH31_05700).
* Phosphatidylserine <=> Phosphatidylethanolamine. Phosphatidylserine <=> Phosphatidylethanolamine + CO2 (R02055, EC 4.1.1.65). Catalysed by phosphatidylserine decarboxylase: GFH31_10475.
* Phosphatidate <=> CDP-diacylglycerol. CTP + Phosphatidate <=> Diphosphate + CDP-diacylglycerol (R01799, EC 2.7.7.41). Catalysed by phosphatidate cytidylyltransferase: GFH31_10480.
* Phosphatidate <=> 1-Acyl-sn-glycerol 3-phosphate. Phosphatidate + CoA <=> 1-Acyl-sn-glycerol 3-phosphate + Acyl-CoA (R02241, EC 2.3.1.51). Catalysed by 1-acyl-sn-glycerol-3-phosphate acyltransferase: GFH31_09850.
* 1,2-Diacyl-sn-glycerol <=> Phosphatidate. ATP + 1,2-Diacyl-sn-glycerol <=> ADP + Phosphatidate (R02240, EC 2.7.1.107). Catalysed by diacylglycerol kinase (ATP): GFH31_06505.
* Phosphatidylcholine <=> (9Z,12Z,15Z)-Octadecatrienoic acid. Phosphatidylcholine + H2O <=> 1-Acyl-sn-glycero-3-phosphocholine + (9Z,12Z,15Z)-Octadecatrienoic acid (R07859, EC 3.1.1.4). Catalysed by phospholipase A1/A2: GFH31_06205.
* Phosphatidylcholine <=> (9Z,12Z,15Z)-Octadecatrienoic acid. Phosphatidylcholine + H2O <=> 2-Acyl-sn-glycero-3-phosphocholine + (9Z,12Z,15Z)-Octadecatrienoic acid (R07860, EC 3.1.1.32). Catalysed by phospholipase A1/A2: GFH31_06205.
* L-Glutamate 5-semialdehyde <=> L-Glutamyl 5-phosphate. L-Glutamate 5-semialdehyde + Orthophosphate + NADP+ <=> L-Glutamyl 5-phosphate + NADPH + H+ (R03313, EC 1.2.1.41). Catalysed by glutamate-5-semialdehyde dehydrogenase: GFH31_09020.
* N-Acetyl-L-glutamate 5-semialdehyde <=> N-Acetyl-L-glutamate 5-phosphate. N-Acetyl-L-glutamate 5-semialdehyde + Orthophosphate + NADP+ <=> N-Acetyl-L-glutamate 5-phosphate + NADPH + H+ (R03443, EC 1.2.1.38). Catalysed by N-acetyl-gamma-glutamyl-phosphate reductase: GFH31_05230.
* sn-Glycerol 3-phosphate <=> Glycerone phosphate. sn-Glycerol 3-phosphate + NAD+ <=> Glycerone phosphate + NADH + H+ (R00842, EC 1.1.1.94). Catalysed by glycerol-3-phosphate dehydrogenase (NAD(P)+): GFH31_07160.
* sn-Glycerol 3-phosphate <=> Glycerone phosphate. sn-Glycerol 3-phosphate + NADP+ <=> Glycerone phosphate + NADPH + H+ (R00844, EC 1.1.1.94). Catalysed by glycerol-3-phosphate dehydrogenase (NAD(P)+): GFH31_07160.
* sn-Glycerol 3-phosphate <=> 1-Acyl-sn-glycerol 3-phosphate. Acyl phosphate + sn-Glycerol 3-phosphate <=> 1-Acyl-sn-glycerol 3-phosphate + Orthophosphate (R12241, EC 2.3.1.275). Catalysed by acyl phosphate:glycerol-3-phosphate acyltransferase: plsY (GFH31_03925).
* D-Ribulose 5-phosphate <=> D-Xylulose 5-phosphate (R01529, EC 5.1.3.1). Catalysed by ribulose-phosphate 3-epimerase: rpe (GFH31_11760).
* 2-Polyprenyl-6-methoxy-1,4-benzoquinone <=> 2-Polyprenyl-3-methyl-6-methoxy-1,4-benzoquinone. 2-Polyprenyl-6-methoxy-1,4-benzoquinone + S-Adenosyl-L-methionine <=> 2-Polyprenyl-3-methyl-6-methoxy-1,4-benzoquinone + S-Adenosyl-L-homocysteine (R08774). Catalysed by demethylmenaquinone methyltransferase / 2-methoxy-6-polyprenyl-1,4-benzoquinol methylase: ubiE.
* D-Fructose 6-phosphate <=> D-Fructose 1,6-bisphosphate. ATP + D-Fructose 6-phosphate <=> ADP + D-Fructose 1,6-bisphosphate (R00756, EC 2.7.1.11). Catalysed by 6-phosphofructokinase 1: pfkA (GFH31_08115); ATP-dependent phosphofructokinase / diphosphate-dependent phosphofructokinase: GFH31_01850.
* D-Fructose 1,6-bisphosphate <=> Glycerone phosphate + D-Glyceraldehyde 3-phosphate (R01068, EC 4.1.2.13). Catalysed by fructose-bisphosphate aldolase, class II: GFH31_07150; fructose-bisphosphate aldolase, class I: GFH31_02830.
* D-Glyceraldehyde 3-phosphate <=> Glycerone phosphate (R01015, EC 5.3.1.1). Catalysed by triosephosphate isomerase (TIM): GFH31_11960.
* D-Glyceraldehyde 3-phosphate <=> 3-Phospho-D-glyceroyl phosphate. D-Glyceraldehyde 3-phosphate + Orthophosphate + NAD+ <=> 3-Phospho-D-glyceroyl phosphate + NADH + H+ (R01061, EC 1.2.1.12). Catalysed by glyceraldehyde 3-phosphate dehydrogenase (phosphorylating): gap (GFH31_08710).
* D-Glyceraldehyde 3-phosphate + D-Fructose 6-phosphate <=> D-Erythrose 4-phosphate + D-Xylulose 5-phosphate. D-Fructose 6-phosphate + D-Glyceraldehyde 3-phosphate <=> D-Erythrose 4-phosphate + D-Xylulose 5-phosphate (R01067, EC 2.2.1.1). Catalysed by transketolase: GFH31_05940.
* D-Glyceraldehyde 3-phosphate + Sedoheptulose 7-phosphate <=> D-Xylulose 5-phosphate + D-Ribose 5-phosphate. Sedoheptulose 7-phosphate + D-Glyceraldehyde 3-phosphate <=> D-Ribose 5-phosphate + D-Xylulose 5-phosphate (R01641, EC 2.2.1.1). Catalysed by transketolase: GFH31_05940.
* D-Ribose 5-phosphate <=> 5-Phospho-alpha-D-ribose 1-diphosphate. ATP + D-Ribose 5-phosphate <=> AMP + 5-Phospho-alpha-D-ribose 1-diphosphate (R01049, EC 2.7.6.1). Catalysed by ribose-phosphate pyrophosphokinase: prs (GFH31_07535).
* D-Ribose 5-phosphate <=> D-Ribulose 5-phosphate (R01056, EC 5.3.1.6). Catalysed by ribose 5-phosphate isomerase B: rpiB (GFH31_10285).
* D-Fructose 6-phosphate <=> D-Fructose 1,6-bisphosphate. Diphosphate + D-Fructose 6-phosphate <=> Orthophosphate + D-Fructose 1,6-bisphosphate (R00764, EC 2.7.1.90). Catalysed by ATP-dependent phosphofructokinase / diphosphate-dependent phosphofructokinase: GFH31_01850.
* 2-Oxoadipate <=> Glutaryl-CoA. 2-Oxoadipate + CoA + NAD+ <=> Glutaryl-CoA + CO2 + NADH + H+ (R01933, EC 1.2.1.-). Catalysed by dihydrolipoyl dehydrogenase: lpdA.
* Deacetylcephalosporin C <=> Cephalosporin C. Cephalosporin C + H2O <=> Deacetylcephalosporin C + Acetate (R03062, EC 3.1.1.41). Catalysed by cephalosporin-C deacetylase: GFH31_01495.
* Indole <=> L-Tryptophan. L-Serine + Indole <=> L-Tryptophan + H2O (R00674, EC 4.2.1.20). Catalysed by tryptophan synthase alpha chain: GFH31_01655; tryptophan synthase beta chain: trpB; tryptophan synthase beta chain: GFH31_03795.
* meso-2,6-Diaminoheptanedioate <=> L-2-Amino-6-oxoheptanedioate. meso-2,6-Diaminoheptanedioate + NADP+ + H2O <=> L-2-Amino-6-oxoheptanedioate + Ammonia + NADPH + H+ (R02755, EC 1.4.1.16). Catalysed by diaminopimelate dehydrogenase: GFH31_05040.
* L-Arginine <=> Agmatine. L-Arginine <=> Agmatine + CO2 (R00566, EC 4.1.1.19). Catalysed by arginine decarboxylase: GFH31_00605.
* Agmatine <=> Putrescine. Agmatine + H2O <=> Putrescine + Urea (R01157, EC 3.5.3.11). Catalysed by agmatinase: GFH31_04010.
* Propanoyl-CoA <=> (S)-Methylmalonyl-CoA. ATP + Propanoyl-CoA + HCO3- <=> ADP + Orthophosphate + (S)-Methylmalonyl-CoA (R01859, EC 6.4.1.3). Catalysed by propionyl-CoA carboxylase beta subunit: GFH31_02665.
* Prephenate <=> 3-(4-Hydroxyphenyl)pyruvate. Prephenate + NAD+ <=> 3-(4-Hydroxyphenyl)pyruvate + CO2 + NADH + H+ (R01728, EC 1.3.1.12). Catalysed by prephenate dehydrogenase: GFH31_11780.
* Isocitrate <=> Oxalosuccinate. Isocitrate + NADP+ <=> Oxalosuccinate + NADPH + H+ (R01899, EC 1.1.1.42). Catalysed by isocitrate dehydrogenase: GFH31_09110.
* Oxalosuccinate <=> 2-Oxoglutarate. Oxalosuccinate <=> 2-Oxoglutarate + CO2 (R00268, EC 1.1.1.42). Catalysed by isocitrate dehydrogenase: GFH31_09110.
* (S)-Malate <=> Fumarate. (S)-Malate <=> Fumarate + H2O (R01082, EC 4.2.1.2). Catalysed by fumarate hydratase, class I: GFH31_10925.
* D-Glucose 1-phosphate <=> alpha-D-Glucose 6-phosphate (R00959, EC 5.4.2.2). Catalysed by phosphoglucomutase: GFH31_12785.
* alpha-D-Glucose 6-phosphate <=> beta-D-Glucose 6-phosphate (R02739, EC 5.3.1.9). Catalysed by glucose-6-phosphate isomerase: GFH31_07155.
* beta-D-Glucose 6-phosphate <=> D-Glucono-1,5-lactone 6-phosphate. beta-D-Glucose 6-phosphate + NADP+ <=> D-Glucono-1,5-lactone 6-phosphate + NADPH + H+ (R02736, EC 1.1.1.363, 1.1.1.49). Catalysed by glucose-6-phosphate 1-dehydrogenase: zwf (GFH31_03855).
* D-Glucono-1,5-lactone 6-phosphate <=> 6-Phospho-D-gluconate. D-Glucono-1,5-lactone 6-phosphate + H2O <=> 6-Phospho-D-gluconate (R02035, EC 3.1.1.31). Catalysed by 6-phosphogluconolactonase: pgl (GFH31_03860).
* 6-Phospho-D-gluconate <=> D-Ribulose 5-phosphate. 6-Phospho-D-gluconate + NADP+ <=> D-Ribulose 5-phosphate + CO2 + NADPH + H+ (R01528, EC 1.1.1.44). Catalysed by 6-phosphogluconate dehydrogenase: gnd (GFH31_03850).
* 6-Phospho-D-gluconate <=> D-Ribulose 5-phosphate. 6-Phospho-D-gluconate + NAD+ <=> D-Ribulose 5-phosphate + CO2 + NADH + H+ (R10221, EC 1.1.1.343). Catalysed by 6-phosphogluconate dehydrogenase: gnd.
* beta-D-Glucose 6-phosphate <=> D-Glucono-1,5-lactone 6-phosphate. beta-D-Glucose 6-phosphate + NAD+ <=> D-Glucono-1,5-lactone 6-phosphate + NADH + H+ (R10907, EC 1.1.1.363). Catalysed by glucose-6-phosphate 1-dehydrogenase: zwf.
* alpha-D-Glucose 6-phosphate <=> beta-D-Fructose 6-phosphate (R02740, EC 5.3.1.9). Catalysed by glucose-6-phosphate isomerase: GFH31_07155.
* alpha-D-Glucose 6-phosphate <=> D-Fructose 6-phosphate (R13199, EC 5.3.1.9). Catalysed by glucose-6-phosphate isomerase: GFH31_07155.
* D-Glucose 1-phosphate <=> D-Glucose 6-phosphate (R08639, EC 5.4.2.2). Catalysed by phosphoglucomutase: GFH31_12785.
* D-Glucose 6-phosphate <=> D-Glucose. ATP + D-Glucose <=> ADP + D-Glucose 6-phosphate (R00299, EC 2.7.1.2). Catalysed by glucokinase: GFH31_05330, GFH31_09680.
* D-Glucono-1,5-lactone <=> D-Gluconic acid. D-Glucono-1,5-lactone + H2O <=> D-Gluconic acid (R01519, EC 3.1.1.17). Catalysed by gluconolactonase: GFH31_12050.
* D-Glucose 6-phosphate <=> D-Fructose 6-phosphate (R00771, EC 5.3.1.9). Catalysed by glucose-6-phosphate isomerase: GFH31_07155.
* 1D-myo-Inositol 3-phosphate <=> myo-Inositol. 1D-myo-Inositol 3-phosphate + H2O <=> myo-Inositol + Orthophosphate (R01187, EC 3.1.3.25). Catalysed by myo-inositol-1(or 4)-monophosphatase: GFH31_02115.
* myo-Inositol <=> 2,4,6/3,5-Pentahydroxycyclohexanone. myo-Inositol + NAD+ <=> 2,4,6/3,5-Pentahydroxycyclohexanone + NADH + H+ (R01183, EC 1.1.1.18). Catalysed by myo-inositol 2-dehydrogenase / D-chiro-inositol 1-dehydrogenase: GFH31_06015, GFH31_12505.
* Starch <=> D-Glucose 1-phosphate. Starch + Orthophosphate <=> Amylose + D-Glucose 1-phosphate (R02111, EC 2.4.1.1). Catalysed by glycogen phosphorylase/synthase: glgP (GFH31_07315).
* Starch <=> Maltose + Dextrin. Starch <=> Dextrin + Maltose (R02112, EC 3.2.1.1). Catalysed by alpha-amylase: GFH31_07300.
* Maltodextrin <=> Maltose. Maltodextrin + H2O <=> Maltose (R11262, EC 3.2.1.1). Catalysed by alpha-amylase: GFH31_07300.
* alpha,alpha-Trehalose <=> D-Glucose. alpha,alpha-Trehalose + H2O <=> 2 D-Glucose (R00010, EC 3.2.1.28). Catalysed by alpha,alpha-trehalase: GFH31_09080.
* L-Homoserine <=> O-Succinyl-L-homoserine. Succinyl-CoA + L-Homoserine <=> CoA + O-Succinyl-L-homoserine (R01777, EC 2.3.1.46). Catalysed by homoserine O-acetyltransferase/O-succinyltransferase: metX (GFH31_06480).
* Succinate <=> Fumarate. Quinone + Succinate <=> Hydroquinone + Fumarate (R02164, EC 1.3.5.1). Catalysed by succinate dehydrogenase flavoprotein subunit: sdhA (GFH31_07950); succinate dehydrogenase iron-sulfur subunit: GFH31_07945; succinate dehydrogenase cytochrome b subunit: GFH31_07955.
* Penicillin <=> Penicilloic acid. Penicillin + H2O <=> Penicilloic acid (R06363, EC 3.5.2.6). Catalysed by beta-lactamase class A: bla (GFH31_00335).
* Aminofructose 6-phosphate <=> Iminoerythrose 4-phosphate. Aminofructose 6-phosphate + D-Ribose 5-phosphate <=> Iminoerythrose 4-phosphate + Sedoheptulose 7-phosphate (R06590, EC 2.2.1.1). Catalysed by transketolase: GFH31_05940.
* AMP <=> ADP. ATP + AMP <=> 2 ADP (R00127, EC 2.7.4.3). Catalysed by adenylate kinase: GFH31_11400.
* IMP <=> 1-(5'-Phosphoribosyl)-5-formamido-4-imidazolecarboxamide. IMP + H2O <=> 1-(5'-Phosphoribosyl)-5-formamido-4-imidazolecarboxamide (R01127, EC 3.5.4.10). Catalysed by phosphoribosylaminoimidazolecarboxamide formyltransferase / IMP cyclohydrolase: purH (GFH31_07165).
* IMP <=> Xanthosine 5'-phosphate. IMP + NAD+ + H2O <=> Xanthosine 5'-phosphate + NADH + H+ (R01130, EC 1.1.1.205). Catalysed by IMP dehydrogenase: guaB (GFH31_12035).
* Xanthosine 5'-phosphate <=> Xanthine. Xanthosine 5'-phosphate + Diphosphate <=> Xanthine + 5-Phospho-alpha-D-ribose 1-diphosphate (R02142, EC 2.4.2.8). Catalysed by hypoxanthine phosphoribosyltransferase: hpt (GFH31_00795).
* Xanthosine 5'-phosphate <=> Xanthosine. Xanthosine 5'-phosphate + H2O <=> Xanthosine + Orthophosphate (R02719, EC 3.1.3.5). Catalysed by 5'/3'-nucleotidase: surE (GFH31_05985).
* Xanthosine <=> Xanthine. Xanthosine + Orthophosphate <=> Xanthine + alpha-D-Ribose 1-phosphate (R02297, EC 2.4.2.1). Catalysed by purine-nucleoside phosphorylase: GFH31_07835.
* L-Asparagine <=> L-Aspartate. ATP + L-Aspartate + Ammonia <=> AMP + Diphosphate + L-Asparagine (R00483, EC 6.3.1.1). Catalysed by aspartate--ammonia ligase: GFH31_01780, GFH31_07655.
* L-Asparagine <=> L-Aspartate. ATP + L-Aspartate + L-Glutamine + H2O <=> AMP + Diphosphate + L-Asparagine + L-Glutamate (R00578, EC 6.3.5.4). Catalysed by asparagine synthase (glutamine-hydrolysing): GFH31_02160.
* N-Acetylornithine <=> L-Ornithine. N-Acetylornithine + H2O <=> Acetate + L-Ornithine (R00669, EC 3.5.1.16). Catalysed by acetylornithine deacetylase: GFH31_11745.
* 5-Phosphoribosylamine <=> 5-Phospho-alpha-D-ribose 1-diphosphate. 5-Phosphoribosylamine + Diphosphate + L-Glutamate <=> L-Glutamine + 5-Phospho-alpha-D-ribose 1-diphosphate + H2O (R01072, EC 2.4.2.14). Catalysed by amidophosphoribosyltransferase: GFH31_06155.
* L-Leucine <=> 4-Methyl-2-oxopentanoate. L-Leucine + 2-Oxoglutarate <=> 4-Methyl-2-oxopentanoate + L-Glutamate (R01090, EC 2.6.1.42). Catalysed by branched-chain amino acid aminotransferase: GFH31_08245, GFH31_11245.
* alpha-D-Glucose <=> beta-D-Glucose (R01602, EC 5.1.3.3). Catalysed by aldose 1-epimerase: GFH31_00755, GFH31_07085, GFH31_08025.
* beta-D-Glucose <=> beta-D-Glucose 6-phosphate. ATP + beta-D-Glucose <=> ADP + beta-D-Glucose 6-phosphate (R01600, EC 2.7.1.2). Catalysed by glucokinase: GFH31_05330, GFH31_09680.
* alpha-D-Glucose <=> alpha-D-Glucose 6-phosphate. ATP + alpha-D-Glucose <=> ADP + alpha-D-Glucose 6-phosphate (R01786, EC 2.7.1.2). Catalysed by glucokinase: GFH31_05330, GFH31_09680.
* N-Acetylornithine <=> N-Acetyl-L-glutamate 5-semialdehyde. N-Acetylornithine + 2-Oxoglutarate <=> N-Acetyl-L-glutamate 5-semialdehyde + L-Glutamate (R02283, EC 2.6.1.11). Catalysed by acetylornithine/N-succinyldiaminopimelate aminotransferase: GFH31_05225.
* Prunasin <=> Mandelonitrile. Prunasin + H2O <=> Mandelonitrile + D-Glucose (R02558, EC 3.2.1.21). Catalysed by beta-glucosidase: GFH31_02685, bglX, GFH31_06185.
* Prunasin <=> Amygdalin. Prunasin + D-Glucose <=> Amygdalin + H2O (R02985, EC 3.2.1.21). Catalysed by beta-glucosidase: GFH31_02685, bglX, GFH31_06185.
* 5-Phosphoribosylamine <=> 5'-Phosphoribosylglycinamide. ATP + 5-Phosphoribosylamine + Glycine <=> ADP + Orthophosphate + 5'-Phosphoribosylglycinamide (R04144, EC 6.3.4.13). Catalysed by phosphoribosylamine---glycine ligase: purD (GFH31_06495).
* 5'-Phosphoribosylglycinamide <=> 5'-Phosphoribosyl-N-formylglycinamide. 10-Formyltetrahydrofolate + 5'-Phosphoribosylglycinamide <=> Tetrahydrofolate + 5'-Phosphoribosyl-N-formylglycinamide (R04325, EC 2.1.2.2). Catalysed by phosphoribosylglycinamide formyltransferase 1: GFH31_06600.
* 5'-Phosphoribosyl-N-formylglycinamide <=> 2-(Formamido)-N1-(5'-phosphoribosyl)acetamidine. ATP + 5'-Phosphoribosyl-N-formylglycinamide + L-Glutamine + H2O <=> ADP + Orthophosphate + 2-(Formamido)-N1-(5'-phosphoribosyl)acetamidine + L-Glutamate (R04463, EC 6.3.5.3). Catalysed by phosphoribosylformylglycinamidine synthase: purL (GFH31_09825).
* 2-(Formamido)-N1-(5'-phosphoribosyl)acetamidine <=> Aminoimidazole ribotide. ATP + 2-(Formamido)-N1-(5'-phosphoribosyl)acetamidine <=> ADP + Orthophosphate + Aminoimidazole ribotide (R04208, EC 6.3.3.1). Catalysed by phosphoribosylformylglycinamidine cyclo-ligase: GFH31_07375.
* 5-Carboxyamino-1-(5-phospho-D-ribosyl)imidazole <=> 1-(5-Phospho-D-ribosyl)-5-amino-4-imidazolecarboxylate (R07405, EC 5.4.99.18). Catalysed by 5-(carboxyamino)imidazole ribonucleotide mutase: purE (GFH31_00800).
* 1-(5-Phospho-D-ribosyl)-5-amino-4-imidazolecarboxylate <=> 1-(5'-Phosphoribosyl)-5-amino-4-(N-succinocarboxamide)-imidazole. ATP + 1-(5-Phospho-D-ribosyl)-5-amino-4-imidazolecarboxylate + L-Aspartate <=> ADP + Orthophosphate + 1-(5'-Phosphoribosyl)-5-amino-4-(N-succinocarboxamide)-imidazole (R04591, EC 6.3.2.6). Catalysed by phosphoribosylaminoimidazole-succinocarboxamide synthase: GFH31_05470.
* 1-(5'-Phosphoribosyl)-5-amino-4-(N-succinocarboxamide)-imidazole <=> 1-(5'-Phosphoribosyl)-5-amino-4-imidazolecarboxamide. 1-(5'-Phosphoribosyl)-5-amino-4-(N-succinocarboxamide)-imidazole <=> Fumarate + 1-(5'-Phosphoribosyl)-5-amino-4-imidazolecarboxamide (R04559, EC 4.3.2.2). Catalysed by adenylosuccinate lyase: purB (GFH31_08690).
* 1-(5'-Phosphoribosyl)-5-amino-4-imidazolecarboxamide <=> 1-(5'-Phosphoribosyl)-5-formamido-4-imidazolecarboxamide. 10-Formyltetrahydrofolate + 1-(5'-Phosphoribosyl)-5-amino-4-imidazolecarboxamide <=> Tetrahydrofolate + 1-(5'-Phosphoribosyl)-5-formamido-4-imidazolecarboxamide (R04560, EC 2.1.2.3). Catalysed by phosphoribosylaminoimidazolecarboxamide formyltransferase / IMP cyclohydrolase: purH.
* 5'-Phosphoribosylglycinamide <=> 5'-Phosphoribosyl-N-formylglycinamide. Formate + ATP + 5'-Phosphoribosylglycinamide <=> ADP + Orthophosphate + 5'-Phosphoribosyl-N-formylglycinamide (R06974, EC 6.3.1.21). Catalysed by phosphoribosylglycinamide formyltransferase 2: purT (GFH31_01680).
* 2-Octaprenyl-6-methoxy-1,4-benzoquinone <=> 2-Octaprenyl-3-methyl-6-methoxy-1,4-benzoquinone. 2-Octaprenyl-6-methoxy-1,4-benzoquinone + S-Adenosyl-L-methionine <=> 2-Octaprenyl-3-methyl-6-methoxy-1,4-benzoquinone + S-Adenosyl-L-homocysteine (R04990). Catalysed by demethylmenaquinone methyltransferase / 2-methoxy-6-polyprenyl-1,4-benzoquinol methylase: ubiE.
* dTDP-6-deoxy-beta-L-talose <=> dTDP-L-rhamnose (R10279, EC 5.1.3.25). Catalysed by dTDP-L-rhamnose 4-epimerase: GFH31_09945, GFH31_09995.
* UDP-glucose <=> Amylose. UDP-glucose + Amylose <=> UDP + Amylose (R00292, EC 2.4.1.11). Catalysed by glycogen phosphorylase/synthase: glgP.
* D-Fructose <=> D-Fructose 6-phosphate. ATP + D-Fructose <=> ADP + D-Fructose 6-phosphate (R00760, EC 2.7.1.4). Catalysed by fructokinase: GFH31_02955.
* (S)-3-Methyl-2-oxopentanoic acid + Enzyme N6-(lipoyl)lysine <=> [Dihydrolipoyllysine-residue (2-methylpropanoyl)transferase] S-(2-methylbutanoyl)dihydrolipoyllysine + CO2 (R04225, EC 1.2.4.4). Catalysed by 2-oxoisovalerate dehydrogenase E1 component: GFH31_11505.
* Enzyme N6-(dihydrolipoyl)lysine + NAD+ <=> Enzyme N6-(lipoyl)lysine + NADH + H+ (R07618, EC 1.8.1.4). Catalysed by dihydrolipoyl dehydrogenase: lpdA.

## Other genes on the map
* GFH31_07605: pyruvate, phosphate dikinase [K01006; EC 2.7.9.1]
* plsX (GFH31_03605): phosphate acyltransferase PlsX [K03621; EC 2.3.1.274]

## Modules complete in this genome
* Lysine biosynthesis, DAP aminotransferase pathway, aspartate => lysine (M00527)
* Valine/isoleucine biosynthesis, pyruvate => valine / 2-oxobutanoate => isoleucine (M00019)
* Cysteine biosynthesis, serine => cysteine (M00021)
* Tryptophan biosynthesis, chorismate => tryptophan (M00023)
* Histidine biosynthesis, PRPP => histidine (M00026)
* Pantothenate biosynthesis, valine/L-aspartate => pantothenate (M00119)
* Leucine biosynthesis, 2-oxoisovalerate => 2-oxoisocaproate (M00432)
* dTDP-L-Rha biosynthesis, Glc-1P => dTDP-L-Rha (M00793)

## Related pathways
* Glycolysis / Gluconeogenesis; Citrate cycle (TCA cycle); Pentose phosphate pathway; Ascorbate and aldarate metabolism; Ubiquinone and other terpenoid-quinone biosynthesis; Arginine biosynthesis; Purine metabolism; Alanine, aspartate and glutamate metabolism; Glycine, serine and threonine metabolism; Monobactam biosynthesis; Cysteine and methionine metabolism; Valine, leucine and isoleucine degradation; Valine, leucine and isoleucine biosynthesis; Lysine biosynthesis; Penicillin and cephalosporin biosynthesis; Carbapenem biosynthesis; Histidine metabolism; Tryptophan metabolism; Phenylalanine, tyrosine and tryptophan biosynthesis; Novobiocin biosynthesis; Cyanoamino acid metabolism; Starch and sucrose metabolism; Streptomycin biosynthesis; Polyketide sugar unit biosynthesis; Acarbose and validamycin biosynthesis; Glycerophospholipid metabolism; alpha-Linolenic acid metabolism; Glyoxylate and dicarboxylate metabolism; Butanoate metabolism; Riboflavin metabolism; Pantothenate and CoA biosynthesis; Porphyrin metabolism; Terpenoid backbone biosynthesis; Biosynthesis of various plant secondary metabolites
